Urea cycle in Escherichia coli KTE5
Subsystem of AGORA2 Escherichia coli KTE5, a genome-scale metabolic model of Escherichia coli KTE5, version 2.01. It holds 8 reactions and 17 genes.

- Acetyl-CoA + L-glutamate -> N-acetyl-L-glutamate(2-) + CoA + H+ in the cytosol. N-acetylglutamate synthase (EC 2.3.1.1), encoded by 1169326.3.3121_1.peg.
- N(2)-acetyl-L-ornithine + H2O <-> Acetate + Ornithine in the cytosol. Acetylornithine deacetylase, reversible (EC 3.5.1.14, 3.5.1.16), encoded by 1169326.3.1776_10.peg or 1169326.3.2924.peg or 1169326.3.3751.peg.
- L-arginine + Glycine <-> guanidinoacetic acid + Ornithine in the cytosol. Glycine Amidinotransferase, Cytosolic (EC 2.1.4.1), encoded by WCE_RS21745 or WCE_RS12160 or WCE_RS00975 or WCE_RS04045.
- Carbamoyl phosphate + Ornithine <-> L-citrulline + H+ + phosphate in the cytosol. ornithine carbamoyltransferase (EC 2.1.3.3), encoded by 1169326.3.4815_21.peg.
- H+ + Ornithine -> CO2 + Putrescine in the cytosol. Ornithine Decarboxylase (EC 4.1.1.17), encoded by (WP_001362902.1 or WP_000839776.1 or WCE_RS09380 or WCE_RS22325) or (WP_001120719.1 or WCE_RS09920).
- S-Adenosylmethioninamine + Putrescine -> 5-Methylthioadenosine + H+ + Spermidine in the cytosol. Spermidine Synthase (EC 2.5.1.16), encoded by WCE_RS00415.
- 2-acetamido-5-oxopentanoate + NADP+ + phosphate <-> N-acetyl-L-gamma-glutamyl phosphate(3-) + H+ + NADPH in the cytosol. N-acetyl-g-glutamyl-phosphate reductase (EC 1.2.1.38), encoded by 1169326.3.4398.peg.
- L-Glutamate 5-semialdehyde -> 1-Pyrroline-5-carboxylate + H2O + H+ in the cytosol. L-Glutamate 5-Semialdehyde Dehydratase (Spontaneous), no gene assigned.

Genes: 1169326.3.3121_1.peg, 1169326.3.1776_10.peg, 1169326.3.2924.peg, 1169326.3.3751.peg, 1169326.3.4398.peg, WCE_RS21745, WCE_RS12160, WCE_RS00975, WCE_RS04045, 1169326.3.4815_21.peg, WP_001362902.1, WP_000839776.1, WCE_RS09380, WCE_RS22325, WP_001120719.1, WCE_RS09920, WCE_RS00415